Inositol phosphate metabolism in Streptococcus agalactiae CJB111
Subsystem of 342617.7 (emmamglass/PATHGENN), a genome-scale metabolic model of Streptococcus agalactiae CJB111. It holds 3 reactions and 3 genes.
The model file names no subsystems; reactions are grouped by the subsystem or pathway that their identifiers have in BiGG, VMH, KEGG or MetaCyc, so a group may be only a fragment of its pathway.
Gene identifiers with a prefix, such as sagm:BSA_16120, appear to be sequence matches in KEGG and can belong to other species.

reaction | equation | compartment | EC | gene rule | PMID
rxn16801_c: scyllo-inositol:NADP+ oxidoreductase | scyllo-Inositol + NADP <=> 2-Inosose + NADPH + H+ | cytosol | 1.1.1.-, 1.1.1.371 | sagm:BSA_16120 or lhg:JMUB5056_0894 | -
rxn30897_c: 1D-myo-Inositol 1-phosphate phosphohydrolase | Inositol 1-phosphate + H2O => L-Inositol + Phosphate | cytosol | 3.1.3.25 | sag:SAG0994 | -
rxn28169_c: 1D-myo-Inositol 4-phosphate phosphohydrolase | Inositol 4-phosphate + H2O => Phosphate + L-Inositol | cytosol | 3.1.3.25 | sag:SAG0994 | -

Genes: sagm:BSA_16120, lhg:JMUB5056_0894, sag:SAG0994